Fatty acid biosynthesis in an organism or community that the file does not name
Subsystem of bg11-EX_photon_e478.046-control_0h_30Context_Model (extrevaro/e-merlin), a genome-scale metabolic model of an organism or community that the file does not name. It holds 30 reactions and 9 genes.
The model file names no subsystems; reactions are grouped by the subsystem or pathway that their identifiers have in BiGG, VMH, KEGG or MetaCyc, so a group may be only a fragment of its pathway.

1. Stearoyl-CoA desaturase (delta-9 desaturase)
   2 H+ + O2 + Octadecanoyl-ACP (n-C18:0ACP) + 2 Reduced ferredoxin → 2 H2O + Cis-octadec-9-enoyl-[acyl-carrier protein] (n-C18 1) + 2 Oxidized ferredoxin  (cytosol)
   Genes: SGL_RS15040

2. 1-octadec-enoyl-sn-glycerol 3-phosphate O-acyltransferase (n-C18 1)
   1-octadec-9-enoyl-sn-glycerol 3-phosphate + Cis-octadec-9-enoyl-[acyl-carrier protein] (n-C18 1) → Acyl carrier protein + 1,2-dioctadec-9-enoyl-sn-glycerol 3-phosphate  (cytosol)
   Genes: SGL_RS12400

3. CDP-diacylglycerol synthetase (n-C18 1)
   H+ + 1,2-dioctadec-9-enoyl-sn-glycerol 3-phosphate + CTP C9H12N3O14P3 → Diphosphate + CDP-1,2-dioctadec-9-enoylglycerol  (cytosol)
   Genes: SGL_RS07110

4. Phosphatidylglycerol synthase (n-C18 1)
   CDP-1,2-dioctadec-9-enoylglycerol + Glycerol 3-phosphate → H+ + CMP C9H12N3O8P + Phosphatidylglycerophosphate (dioctadec-9-enoyl, n-C18 1)  (cytosol)
   Genes: SGL_RS11680

5. Phosphatidylglycerol phosphate phosphatase (n-C18 1)
   H2O + Phosphatidylglycerophosphate (dioctadec-9-enoyl, n-C18 1) → Phosphate + Phosphatidylglycerol (dioctadec-9-enoyl, n-C18 1)  (cytosol)

6. Glycerol-3-phosphate acyltransferase (C18 1)
   Cis-octadec-9-enoyl-[acyl-carrier protein] (n-C18 1) + Glycerol 3-phosphate → Acyl carrier protein + 1-octadec-9-enoyl-sn-glycerol 3-phosphate  (cytosol)
   Genes: SGL_RS04070 or SGL_RS09225

7. Stearoyl-CoA desaturase (delta-12 desaturase)
   2 H+ + O2 + Cis-octadec-9-enoyl-[acyl-carrier protein] (n-C18 1) + 2 Reduced ferredoxin → 2 H2O + Linoleoyl-ACP (n-C18 2ACP) + 2 Oxidized ferredoxin  (cytosol)
   Genes: SGL_RS10130

8. 1-octadec-enoyl-sn-glycerol 3-phosphate O-acyltransferase (n-C18 2)
   1-octadec-9-12-dienoyl-sn-glycerol 3-phosphate + Linoleoyl-ACP (n-C18 2ACP) → Acyl carrier protein + 1,2-dioctadec-9-12-dienoyl-sn-glycerol 3-phosphate  (cytosol)
   Genes: SGL_RS12400

9. CDP-diacylglycerol synthetase (n-C18 2)
   H+ + 1,2-dioctadec-9-12-dienoyl-sn-glycerol 3-phosphate + CTP C9H12N3O14P3 → Diphosphate + CDP-1,2-dioctadec-9-12-dienoylglycerol  (cytosol)
   Genes: SGL_RS07110

10. Phosphatidylglycerol synthase (n-C18 2)
   CDP-1,2-dioctadec-9-12-dienoylglycerol + Glycerol 3-phosphate → H+ + CMP C9H12N3O8P + Phosphatidylglycerophosphate (dioctadec-9-12-dienoyl, n-C18 2)  (cytosol)
   Genes: SGL_RS11680

11. Phosphatidylglycerol phosphate phosphatase (n-C18 2)
   H2O + Phosphatidylglycerophosphate (dioctadec-9-12-dienoyl, n-C18 2) → Phosphate + Phosphatidylglycerol (dioctadec-9-12-dienoyl, n-C18 2)  (cytosol)

12. Glycerol-3-phosphate acyltransferase (C18 2)
   Linoleoyl-ACP (n-C18 2ACP) + Glycerol 3-phosphate → Acyl carrier protein + 1-octadec-9-12-dienoyl-sn-glycerol 3-phosphate  (cytosol)
   Genes: SGL_RS04070 or SGL_RS09225

13. Stearoyl-CoA desaturase (delta-15 desaturase)
   2 H+ + O2 + Linoleoyl-ACP (n-C18 2ACP) + 2 Reduced ferredoxin → 2 H2O + 2 Oxidized ferredoxin + A-lineloyl-ACP (n-C18 3ACP)  (cytosol)
   Genes: SGL_RS10825

14. 1-octadec-enoyl-sn-glycerol 3-phosphate O-acyltransferase (n-C18 3)
   1-octadec-9-12-15-trienoyl-sn-glycerol 3-phosphate + A-lineloyl-ACP (n-C18 3ACP) → Acyl carrier protein + 1,2-dioctadec-9-12-15-trienoyl-sn-glycerol 3-phosphate  (cytosol)
   Genes: SGL_RS12400

15. CDP-diacylglycerol synthetase (n-C18 3)
   H+ + 1,2-dioctadec-9-12-15-trienoyl-sn-glycerol 3-phosphate + CTP C9H12N3O14P3 → Diphosphate + CDP-1,2-dioctadec-9-12-15-trienoylglycerol  (cytosol)
   Genes: SGL_RS07110

16. Phosphatidylglycerol synthase (n-C18 3)
   CDP-1,2-dioctadec-9-12-15-trienoylglycerol + Glycerol 3-phosphate → H+ + CMP C9H12N3O8P + Phosphatidylglycerophosphate (dioctadec-9-12-15-trienoyl, n-C18 3)  (cytosol)
   Genes: SGL_RS11680

17. Phosphatidylglycerol phosphate phosphatase (n-C18 3)
   H2O + Phosphatidylglycerophosphate (dioctadec-9-12-15-trienoyl, n-C18 3) → Phosphate + Phosphatidylglycerol (dioctadec-9-12-15-trienoyl, n-C18 3)  (cytosol)

18. Glycerol-3-phosphate acyltransferase (C18 3)
   A-lineloyl-ACP (n-C18 3ACP) + Glycerol 3-phosphate → Acyl carrier protein + 1-octadec-9-12-15-trienoyl-sn-glycerol 3-phosphate  (cytosol)
   Genes: SGL_RS04070 or SGL_RS09225

19. Stearoyl-CoA desaturase (delta-6 desaturase)
   2 H+ + O2 + 2 Reduced ferredoxin + A-lineloyl-ACP (n-C18 3ACP) → 2 H2O + OctadecatetraenoilACP + 2 Oxidized ferredoxin  (cytosol)
   Genes: SGL_RS11885

20. 1-octadec-enoyl-sn-glycerol 3-phosphate O-acyltransferase (n-C18 4)
   1-octadec-6-9-12-15-tetraenoyl-sn-glycerol 3-phosphate + OctadecatetraenoilACP → Acyl carrier protein + 1,2-dioctadec-6-9-12-15-tetraenoyl-sn-glycerol 3-phosphate  (cytosol)
   Genes: SGL_RS12400

21. CDP-diacylglycerol synthetase (n-C18 4)
   H+ + 1,2-dioctadec-6-9-12-15-tetraenoyl-sn-glycerol 3-phosphate + CTP C9H12N3O14P3 → Diphosphate + CDP-1,2-dioctadec-6-9-12-15-tetraenoylglycerol  (cytosol)
   Genes: SGL_RS07110

22. Phosphatidylglycerol synthase (n-C18 4)
   CDP-1,2-dioctadec-6-9-12-15-tetraenoylglycerol + Glycerol 3-phosphate → H+ + CMP C9H12N3O8P + Phosphatidylglycerophosphate (dioctadec-6-9-12-15-tetraenoyl, n-C18 4)  (cytosol)
   Genes: SGL_RS11680

23. Phosphatidylglycerol phosphate phosphatase (n-C18 4)
   H2O + Phosphatidylglycerophosphate (dioctadec-6-9-12-15-tetraenoyl, n-C18 4) → Phosphate + Phosphatidylglycerol (dioctadec-6-9-12-15-tetraenoyl, n-C18 4)  (cytosol)

24. Glycerol-3-phosphate acyltransferase (C18 3)
   OctadecatetraenoilACP + Glycerol 3-phosphate → Acyl carrier protein + 1-octadec-6-9-12-15-tetraenoyl-sn-glycerol 3-phosphate  (cytosol)
   Genes: SGL_RS04070 or SGL_RS09225

25. Stearoyl-CoA desaturase (delta-6 desaturase)
   2 H+ + O2 + Linoleoyl-ACP (n-C18 2ACP) + 2 Reduced ferredoxin → 2 H2O + G-linolenoilACP + 2 Oxidized ferredoxin  (cytosol)
   Genes: SGL_RS11885

26. 1-octadec-enoyl-sn-glycerol 3-phosphate O-acyltransferase (n-C18 3)
   1-octadec-6-9-12trienoyl-sn-glycerol 3-phosphate + G-linolenoilACP → Acyl carrier protein + 1,2-dioctadec-6-9-12-trienoyl-sn-glycerol 3-phosphate  (cytosol)
   Genes: SGL_RS12400

27. CDP-diacylglycerol synthetase (n-C18 3)
   H+ + 1,2-dioctadec-6-9-12-trienoyl-sn-glycerol 3-phosphate + CTP C9H12N3O14P3 → Diphosphate + CDP-1,2-dioctadec-6-9-12-trienoylglycerol  (cytosol)
   Genes: SGL_RS07110

28. Phosphatidylglycerol synthase (n-C18 3)
   CDP-1,2-dioctadec-6-9-12-trienoylglycerol + Glycerol 3-phosphate → H+ + CMP C9H12N3O8P + Phosphatidylglycerophosphate (dioctadec-6-9-12-trienoyl, n-C18 3)  (cytosol)
   Genes: SGL_RS11680

29. Phosphatidylglycerol phosphate phosphatase (n-C18 3)
   H2O + Phosphatidylglycerophosphate (dioctadec-6-9-12-trienoyl, n-C18 3) → Phosphate + Phosphatidylglycerol (dioctadec-6-9-12-trienoyl, n-C18 3)  (cytosol)

30. Glycerol-3-phosphate acyltransferase (C18 4)
   G-linolenoilACP + Glycerol 3-phosphate → Acyl carrier protein + 1-octadec-6-9-12trienoyl-sn-glycerol 3-phosphate  (cytosol)
   Genes: SGL_RS04070 or SGL_RS09225

Genes: SGL_RS12400, SGL_RS04070, SGL_RS09225, SGL_RS07110, SGL_RS10130, SGL_RS10825, SGL_RS11885, SGL_RS15040, SGL_RS11680